1199191.3 (emmamglass/PATHGENN): Carotenoid biosynthesis
Organism: Legionella pneumophila subsp. pneumophila str. Thunder Bay
5 reactions and 2 genes.
The model file names no subsystems; reactions are grouped by the subsystem or pathway that their identifiers have in BiGG, VMH, KEGG or MetaCyc, so a group may be only a fragment of its pathway.
Identifiers like mbd:MEBOL_004156 are KEGG genes, often of other species, which seem to stand in for this genome's matching genes.

1. S-Adenosyl-L-Methionine:Demethylspheroidene O-Methyltransferase (rxn07352_c), EC 2.1.1.-, 2.1.1.210
   3,4-Dehydrorhodopin + S-Adenosyl-L-methionine ⇌ Anhydrorhodovibrin + S-Adenosyl-homocysteine + H+  (cytosol)
   Genes: mbd:MEBOL_004156 or vma:VAB18032_21810

2. S-Adenosyl-L-Methionine:Demethylspheroidene O-Methyltransferase (rxn07355_c), EC 2.1.1.-, 2.1.1.210
   Hydroxyspirilloxanthin + S-Adenosyl-L-methionine ⇌ Spirilloxanthin + S-Adenosyl-homocysteine + H+  (cytosol)
   Genes: mbd:MEBOL_004156 or vma:VAB18032_21810

3. S-Adenosyl-L-Methionine:Demethylspheroidene O-Methyltransferase (rxn07358_c), EC 2.1.1.210
   Rhodopin + S-Adenosyl-L-methionine ⇌ 3,4-Dihydroanhydrorhodovibrin + S-Adenosyl-homocysteine + H+  (cytosol)
   Genes: mbd:MEBOL_004156 or vma:VAB18032_21810

4. S-Adenosyl-L-Methionine:Demethylspheroidene O-Methyltransferase (rxn07360_c), EC 2.1.1.210
   3',4'-Dihydrorhodovibrin + S-Adenosyl-L-methionine ⇌ 3,4,3',4'-Tetrahydrospirilloxanthin + S-Adenosyl-homocysteine + H+  (cytosol)
   Genes: mbd:MEBOL_004156 or vma:VAB18032_21810

5. S-Adenosyl-L-Methionine:Demethylspheroidene O-Methyltransferase (rxn07366_c), EC 2.1.1.210
   Demethylspheroidene + S-Adenosyl-L-methionine ⇌ Spheroidene + S-Adenosyl-homocysteine + H+  (cytosol)
   Genes: mbd:MEBOL_004156 or vma:VAB18032_21810

Genes: mbd:MEBOL_004156, vma:VAB18032_21810